Pathway: Biosynthesis of nucleotide sugars - Neptunomonas phycophila Scap09
KEGG pathway nphy01250
Organism: Neptunomonas phycophila Scap09 (Prokaryotes > Bacteria > other Gammaproteobacteria > Oceanospirillales)
Genes are placed on KEGG's reference pathway by orthology. The organism may not use every step.
Only part of this genome's gene assignments is listed here.
Class: Pathway map

## UDP-GlcNAc biosynthesis, prokaryotes, Fru-6P => UDP-GlcNAc (module M00909, complete in this genome)
(1) D-Fructose 6-phosphate => D-Glucosamine 6-phosphate. Reaction R00768.
(2) D-Glucosamine 6-phosphate => alpha-D-Glucosamine 1-phosphate. Reaction R02060.
(3) alpha-D-Glucosamine 1-phosphate => N-Acetyl-alpha-D-glucosamine 1-phosphate. Acetyl-CoA + alpha-D-Glucosamine 1-phosphate <=> CoA + N-Acetyl-alpha-D-glucosamine 1-phosphate (R05332, EC 2.3.1.157). Catalysed by bifunctional UDP-N-acetylglucosamine pyrophosphorylase / glucosamine-1-phosphate N-acetyltransferase: glmU (FLM49_17520).
(4) N-Acetyl-alpha-D-glucosamine 1-phosphate => UDP-N-acetyl-alpha-D-glucosamine. UTP + N-Acetyl-alpha-D-glucosamine 1-phosphate <=> Diphosphate + UDP-N-acetyl-alpha-D-glucosamine (R00416, EC 2.7.7.23). Catalysed by bifunctional UDP-N-acetylglucosamine pyrophosphorylase / glucosamine-1-phosphate N-acetyltransferase: glmU.

## Further reactions
UDP-glucose <=> UDP-alpha-D-galactose (R00291, EC 5.1.3.2). Catalysed by UDP-glucose 4-epimerase: galE (FLM49_04650).

## Modules complete in this genome
UDP-GlcNAc biosynthesis, prokaryotes, Fru-6P => UDP-GlcNAc (M00909)
